AGORA 1.03 Propionibacterium avidum 44067: Terpenoid backbone biosynthesis
Organism: Propionibacterium avidum 44067
13 reactions and 7 genes.

reaction | equation | compartment | EC | gene rule | PMID
DXPS: 1-deoxy-D-xylulose 5-phosphate synthase | Glyceraldehyde 3-phosphate + H+ + pyruvate -> CO2 + 1-deoxy-D-xylulose 5-phosphate | cytosol | 2.2.1.7 | 1170318.3.peg.1167 | -
DXPRIr: 1-deoxy-D-xylulose reductoisomerase, reversible | 1-deoxy-D-xylulose 5-phosphate + H+ + NADPH <-> 2-C-methyl-D-erythritol 4-phosphate + NADP+ | cytosol | - | g.30858.CDS.521 | -
MEPCT: 2-C-methyl-D-erythritol 4-phosphate cytidylyltransferase | 2-C-methyl-D-erythritol 4-phosphate + CTP + H+ -> 4-(cytidine 5-diphospho)-2-C-methyl-D-erythritol + Diphosphate | cytosol | 2.7.7.60 | g.30858.CDS.1649 | -
CDPMEK: 4-(cytidine 5-diphospho)-2-C-methyl-D-erythritol kinase | 4-(cytidine 5-diphospho)-2-C-methyl-D-erythritol + ATP -> 2-phospho-4-(cytidine 5-diphospho)-2-C-methyl-D-erythritol + ADP + H+ | cytosol | 2.7.1.148 | g.30858.CDS.1290 | -
MECDPS: 2-C-methyl-D-erythritol 2,4-cyclodiphosphate synthase | 2-phospho-4-(cytidine 5-diphospho)-2-C-methyl-D-erythritol -> 2-C-methyl-D-erythritol 2,4-cyclodiphosphate + CMP | cytosol | 4.6.1.12 | g.30858.CDS.1703 | -
MECDPDH2: 2C-methyl-D-erythritol 2,4 cyclodiphosphate dehydratase | 2-C-methyl-D-erythritol 2,4-cyclodiphosphate + NADH -> 1-hydroxy-2-methyl-2-(E)-butenyl 4-diphosphate + H2O + NAD+ | cytosol | - | g.30858.CDS.198 | -
DMPPS: 1-hydroxy-2-methyl-2-(E)-butenyl 4-diphosphate reductase (dmpp) | 1-hydroxy-2-methyl-2-(E)-butenyl 4-diphosphate + H+ + NADH -> Dimethylallyl diphosphate + H2O + NAD+ | cytosol | 1.17.1.2 | g.30858.CDS.1963 | -
DMPPS2r: 4-hydroxy-3-methylbut-2-enyl diphosphate reductase (NADP), reversible | 1-hydroxy-2-methyl-2-(E)-butenyl 4-diphosphate + H+ + NADPH <-> Dimethylallyl diphosphate + H2O + NADP+ | cytosol | - | g.30858.CDS.1963 | -
IPDPS: 1-hydroxy-2-methyl-2-(E)-butenyl 4-diphosphate reductase (ipdp) | 1-hydroxy-2-methyl-2-(E)-butenyl 4-diphosphate + H+ + NADH -> H2O + Isopentenyl diphosphate + NAD+ | cytosol | 1.17.1.2 | g.30858.CDS.1963 | -
HETT: all-trans-Heptaprenyltransferase | all-trans-Heptaprenyl diphosphate + Isopentenyl diphosphate -> all-trans-Octaprenyl diphosphate + Diphosphate | cytosol | - | unknown gene | -
HEXTT: trans-hexaprenyltranstransferase | all-trans-Hexaprenyl diphosphate + Isopentenyl diphosphate -> all-trans-Heptaprenyl diphosphate + Diphosphate | cytosol | 2.5.1.- | unknown gene | -
IPFPHS: Hexaprenyl-pyrophosphate-synthase | Farnesyl diphosphate + 3 Isopentenyl diphosphate -> all-trans-Hexaprenyl diphosphate + 3 Diphosphate | cytosol | - | unknown gene | -
IPDPS2: isopentenyl-diphosphateNAD(P)+ oxidoreductase | 1-hydroxy-2-methyl-2-(E)-butenyl 4-diphosphate + H+ + NADPH -> H2O + Isopentenyl diphosphate + NADP+ | cytosol | - | g.30858.CDS.1963 | -

Genes: g.30858.CDS.1290, g.30858.CDS.1963, g.30858.CDS.521, 1170318.3.peg.1167, g.30858.CDS.198, g.30858.CDS.1703, g.30858.CDS.1649